Glucosinolate biosynthesis in Tannerella forsythia 92A2
Subsystem of 203275.8 (emmamglass/ProbioticsAndWomensHealth), a genome-scale metabolic model of Tannerella forsythia 92A2. It holds 6 reactions and 1 gene.
The model file names no subsystems; reactions are grouped by the subsystem or pathway that their identifiers have in BiGG, VMH, KEGG or MetaCyc, so a group may be only a fragment of its pathway.
The model names genes by KEGG entries, such as tfo:BFO_0820. These are probably homologs, not this organism's own genes.

1. 2-(2'-methylthio)ethylmalate hydroxymutase (rxn13975_c), EC 5.4.4.-
   2-(2'-Methylthio)ethylmalate <-> 3-(2'-Methylthio)ethylmalate  (cytosol)
   Genes: tfo:BFO_0820

2. 2-(3'-methylthio)heptylmalate hydroxymutase (rxn14156_c), EC 5.4.4.-
   2-(7'-Methylthio)heptylmalate <-> 3-(7'-Methylthio)heptylmalate  (cytosol)
   Genes: tfo:BFO_0820

3. 2-(3'-methylthio)butylmalate hydroxymutase (rxn14059_c), EC 5.4.4.-
   2-(4'-Methylthio)butylmalate <-> 3-(4'-Methylthio)butylmalate  (cytosol)
   Genes: tfo:BFO_0820

4. 2-(3'-methylthio)pentylmalate hydroxymutase (rxn14278_c), EC 5.4.4.-
   2-(5'-Methylthio)pentylmalate <-> 3-(5'-Methylthio)pentylmalate  (cytosol)
   Genes: tfo:BFO_0820

5. 2-(3'-methylthio)hexylmalate hydroxymutase (rxn13995_c), EC 5.4.4.-
   2-(6'-Methylthio)hexylmalate <-> 3-(6'-Methylthio)hexylmalate  (cytosol)
   Genes: tfo:BFO_0820

6. 2-(3'-methylthio)propylmalate hydroxymutase (rxn14248_c), EC 5.4.4.-
   2-(3'-Methylthio)propylmalate <-> 3-(3'-Methylthio)propylmalate  (cytosol)
   Genes: tfo:BFO_0820